One subsystem of Rhodopseudomonas_palustris_CGA009_SEED_model (yw595/SEED), a genome-scale metabolic model of Rhodopseudomonas palustris CGA009: 7 reactions and 11 genes.

- H+ + L-Threonine phosphate => CO2 + (R)-1-Aminopropan-2-yl phosphate in the cytosol. L-threonine-O-3-phosphate carboxy-lyase (EC 4.1.1.81), encoded by peg.718.
- Nicotinate ribonucleotide + Dimethylbenzimidazole <=> H+ + Niacin + alpha-Ribazole 5'-phosphate in the cytosol. Nicotinate-nucleotide:dimethylbenzimidazole (EC 2.4.2.21), encoded by (peg.2082) or (peg.709).
- H2O + alpha-Ribazole 5'-phosphate => Phosphate + H+ + alpha-Ribazole in the cytosol. alpha-ribazole 5-phosphate phosphatase (EC 3.1.3.73), encoded by peg.988.
- alpha-Ribazole + Adenosylcobinamide-GDP <=> GMP + Calomide in the cytosol. Adenosylcobalamin 5'-phosphate synthase (EC 2.7.8.26), encoded by (peg.1252) or (peg.2083).
- ATP + Cob(I)yrinate diamide <=> Triphosphate + Adenosyl cobyrinate diamide in the cytosol. ATP:cob(I)yrinic acid-a,c-diamide Cobeta-adenosyltransferase (EC 2.5.1.17), encoded by (peg.4728) or (peg.714).
- 4 H2O + 4 ATP + 4 L-Glutamine + Adenosyl cobyrinate diamide <=> 4 ADP + 4 Phosphate + 4 L-Glutamate + 4 H+ + Adenosylcobyric acid in the cytosol. adenosylcobyric acid synthase (glutamine-hydrolysing) (EC 6.3.5.10), encoded by (peg.2084) or (peg.715).
- GTP + H+ + Adenosyl cobinamide phosphate <=> PPi + Adenosylcobinamide-GDP in the cytosol. Adenosyl cobinamide phosphate guanyltransferase (EC 2.7.7.62), encoded by peg.711.

Subsystem: Cobalamin synthesis